A KEGG organism pathway
Organism: Shouchella lehensis (Prokaryotes > Bacteria > Bacilli > Shouchella) (part 2 of 3)
The steps and any description are KEGG's general ones. This genome's genes are matched to them by orthology.

Reaction sequence 16 (genes listed for only part of it)
Step 4: (2S,4S)-4-Hydroxy-2,3,4,5-tetrahydrodipicolinate <=> 2,3,4,5-Tetrahydrodipicolinate. 2,3,4,5-Tetrahydrodipicolinate + NAD+ + H2O <=> (2S,4S)-4-Hydroxy-2,3,4,5-tetrahydrodipicolinate + NADH + H+ (R04198, EC 1.17.1.8). Catalysed by 4-hydroxy-tetrahydrodipicolinate reductase: BleG1_2007. Alternatively: 2,3,4,5-Tetrahydrodipicolinate + NADP+ + H2O <=> (2S,4S)-4-Hydroxy-2,3,4,5-tetrahydrodipicolinate + NADPH + H+ (R04199, EC 1.17.1.8). Catalysed by 4-hydroxy-tetrahydrodipicolinate reductase: BleG1_2007.
Step 5: 2,3,4,5-Tetrahydrodipicolinate <=> LL-2,6-Diaminoheptanedioate. Reaction R07613. No gene is listed for this step.
Step 6: LL-2,6-Diaminoheptanedioate <=> meso-2,6-Diaminoheptanedioate (R02735, EC 5.1.1.7). Catalysed by diaminopimelate epimerase: BleG1_2932.
Step 7: meso-2,6-Diaminoheptanedioate <=> L-Lysine. meso-2,6-Diaminoheptanedioate <=> L-Lysine + CO2 (R00451, EC 4.1.1.20). Catalysed by diaminopimelate decarboxylase: BleG1_1634, BleG1_3501, BleG1_3503.

Reaction sequence 17 (genes listed for only part of it)
Step 1: L-Glutamyl-tRNA(Glu) <=> (S)-4-Amino-5-oxopentanoate. Reaction R04109 (BleG1_2622), as in step 2 of reaction sequence 15.
Step 2: (S)-4-Amino-5-oxopentanoate <=> 5-Aminolevulinate. Reaction R02272 (BleG1_1212, BleG1_2618), as in step 3 of reaction sequence 15.
Step 3: 5-Aminolevulinate <=> Porphobilinogen. Reaction R00036 (BleG1_2619), as in step 4 of reaction sequence 15.
Step 4: Porphobilinogen <=> Hydroxymethylbilane. Reaction R00084 (BleG1_2621), as in step 5 of reaction sequence 15.
Step 5: Hydroxymethylbilane <=> Uroporphyrinogen III. Reaction R03165 (BleG1_1424, BleG1_2620, BleG1_0796), as in step 6 of reaction sequence 15.
Step 6: Uroporphyrinogen III <=> Precorrin 2. 2 S-Adenosyl-L-methionine + Uroporphyrinogen III <=> 2 S-Adenosyl-L-homocysteine + Precorrin 2 (R03194, EC 2.1.1.107). Catalysed by uroporphyrinogen III methyltransferase / synthase: BleG1_0796.
Step 7: Precorrin 2 <=> Sirohydrochlorin. Precorrin 2 + NAD+ <=> Sirohydrochlorin + NADH + H+ (R03947, EC 1.3.1.76). Catalysed by precorrin-2 dehydrogenase: BleG1_0798.
Step 8: Sirohydrochlorin <=> Siroheme. Reaction R02864. No gene is listed for this step.

Reaction sequence 18 (genes listed for only part of it)
Step 1: Ammonia <=> L-Glutamine. ATP + L-Glutamate + Ammonia <=> ADP + Orthophosphate + L-Glutamine (R00253, EC 6.3.1.2). Catalysed by glutamine synthetase: BleG1_2167, BleG1_3793.
Step 2: L-Glutamine <=> Carbamoyl phosphate. 2 ATP + L-Glutamine + HCO3- + H2O <=> 2 ADP + Orthophosphate + L-Glutamate + Carbamoyl phosphate (R00575, EC 6.3.5.5). Catalysed by carbamoyl-phosphate synthase large subunit: BleG1_2318, BleG1_2551; carbamoyl-phosphate synthase small subunit: BleG1_2319, BleG1_2552.
Step 3: Carbamoyl phosphate <=> L-Citrulline. Carbamoyl phosphate + L-Ornithine <=> Orthophosphate + L-Citrulline (R01398, EC 2.1.3.3). Catalysed by ornithine carbamoyltransferase: BleG1_2550.
Step 4: L-Citrulline <=> N-(L-Arginino)succinate. ATP + L-Citrulline + L-Aspartate <=> AMP + Diphosphate + N-(L-Arginino)succinate (R01954, EC 6.3.4.5). Catalysed by argininosuccinate synthase: BleG1_2730.
Step 5: N-(L-Arginino)succinate <=> L-Arginine. N-(L-Arginino)succinate <=> Fumarate + L-Arginine (R01086, EC 4.3.2.1). Catalysed by argininosuccinate lyase: BleG1_0496, BleG1_2729.
Step 6: L-Arginine <=> CO2 + Ammonia. Reaction R13308. No gene is listed for this step.

Reaction sequence 19 (genes listed for only part of it)
Step 1: Acetyl-CoA + Oxaloacetate <=> Citrate. Citrate + CoA <=> Acetyl-CoA + H2O + Oxaloacetate (R00351, EC 2.3.3.1, 2.3.3.5). Catalysed by citrate synthase: BleG1_1637, BleG1_2709.
Step 2: Citrate <=> cis-Aconitate. Citrate <=> cis-Aconitate + H2O (R01325, EC 4.2.1.3). Catalysed by aconitate hydratase: BleG1_2150.
Step 3: cis-Aconitate <=> Isocitrate. Isocitrate <=> cis-Aconitate + H2O (R01900, EC 4.2.1.3). Catalysed by aconitate hydratase: BleG1_2150.
Step 4: Isocitrate <=> Glyoxylate. Reaction R00479. No gene is listed for this step.
Step 5: Acetyl-CoA + Glyoxylate => (S)-Malate. Reaction R00472 or R00473 then R10612. No gene is listed for this step.
Step 6: (S)-Malate <=> Oxaloacetate. (S)-Malate + NAD+ <=> Oxaloacetate + NADH + H+ (R00342, EC 1.1.1.37). Catalysed by malate dehydrogenase: BleG1_2707.

Reaction sequence 20
Step 1: Chorismate <=> Prephenate (R01715, EC 5.4.99.5). Catalysed by chorismate mutase: BleG1_2027; chorismate mutase: BleG1_1358; 3-deoxy-7-phosphoheptulonate synthase / chorismate mutase: BleG1_2756.
Step 2: Prephenate <=> Phenylpyruvate. Prephenate <=> Phenylpyruvate + H2O + CO2 (R01373, EC 4.2.1.51). Catalysed by prephenate dehydratase: BleG1_1359.
Step 3: Phenylpyruvate <=> L-Phenylalanine. L-Phenylalanine + 2-Oxoglutarate <=> Phenylpyruvate + L-Glutamate (R00694, EC 2.6.1.9). Catalysed by histidinol-phosphate aminotransferase: BleG1_2020.

Further reactions
  trans,trans-Farnesyl diphosphate <=> Presqualene diphosphate. 2 trans,trans-Farnesyl diphosphate <=> Diphosphate + Presqualene diphosphate (R00702, EC 2.5.1.96). Catalysed by 4,4'-diapophytoene synthase: BleG1_1581.
  3-Oxo-OPC8-CoA <=> OPC6-CoA. OPC6-CoA + Acetyl-CoA <=> CoA + 3-Oxo-OPC8-CoA (R07891, EC 2.3.1.16). Catalysed by acetyl-CoA acyltransferase: BleG1_2976.
  3-Oxo-OPC6-CoA <=> OPC4-CoA. OPC4-CoA + Acetyl-CoA <=> CoA + 3-Oxo-OPC6-CoA (R07895, EC 2.3.1.16). Catalysed by acetyl-CoA acyltransferase: BleG1_2976.
  3-Oxo-OPC4-CoA <=> (+)-7-Isojasmonic acid CoA. (+)-7-Isojasmonic acid CoA + Acetyl-CoA <=> CoA + 3-Oxo-OPC4-CoA (R07899, EC 2.3.1.16). Catalysed by acetyl-CoA acyltransferase: BleG1_2976.
  Acetyl-CoA <=> Acetoacetyl-CoA. 2 Acetyl-CoA <=> CoA + Acetoacetyl-CoA (R00238, EC 2.3.1.16, 2.3.1.9). Catalysed by acetyl-CoA C-acetyltransferase: BleG1_0516, BleG1_1901, BleG1_3750; acetyl-CoA acyltransferase: BleG1_2976.
  trans-Anhydromevalonate 5-phosphate <=> Isopentenyl phosphate. trans-Anhydromevalonate 5-phosphate <=> Isopentenyl phosphate + CO2 (R12895, EC 4.1.1.126). Catalysed by flavin prenyltransferase: BleG1_2993.
  (5S,6S)-6-Amino-5-hydroxycyclohexa-1,3-diene-1-carboxylate <=> (1R,6S)-6-Amino-5-oxocyclohex-2-ene-1-carboxylate (R09707, EC 5.3.3.17). Catalysed by trans-2,3-dihydro-3-hydroxyanthranilate isomerase: BleG1_1012.
  1,4-Dihydroxy-2-naphthoyl-CoA <=> 1,4-Dihydroxy-2-naphthoate. 1,4-Dihydroxy-2-naphthoyl-CoA + H2O <=> 1,4-Dihydroxy-2-naphthoate + CoA (R07262, EC 3.1.2.28). Catalysed by 1,4-dihydroxy-2-naphthoyl-CoA hydrolase: BleG1_0876.
  2-Phosphoglycolate <=> Glycolate. 2-Phosphoglycolate + H2O <=> Glycolate + Orthophosphate (R01334, EC 3.1.3.18). Catalysed by phosphoglycolate phosphatase: BleG1_0165.
  Glycolate + Oxygen <=> Glyoxylate + Hydrogen peroxide (R00475, EC 1.1.3.15). Catalysed by glycolate dehydrogenase FAD-linked subunit: BleG1_1599; glycolate dehydrogenase iron-sulfur subunit: BleG1_1600.
  Hydrogen peroxide <=> Oxygen. 2 Hydrogen peroxide <=> Oxygen + 2 H2O (R00009, EC 1.11.1.6). Catalysed by catalase: BleG1_1171, BleG1_2980, BleG1_3640, BleG1_3849.
  Glyoxylate + L-Glutamate <=> 2-Oxoglutarate + Glycine. Glycine + 2-Oxoglutarate <=> Glyoxylate + L-Glutamate (R00372, EC 2.6.1.-). Catalysed by 2-aminoadipate transaminase: BleG1_1317.
  Glycine <=> L-Serine. 5,10-Methylenetetrahydrofolate + Glycine + H2O <=> Tetrahydrofolate + L-Serine (R00945, EC 2.1.2.1). Catalysed by glycine hydroxymethyltransferase: BleG1_3722.
  Hydroxypyruvate <=> D-Glycerate. D-Glycerate + NAD+ <=> Hydroxypyruvate + NADH + H+ (R01388, EC 1.1.1.26, 1.1.1.81). Catalysed by glyoxylate reductase: BleG1_3202; glyoxylate/hydroxypyruvate/2-ketogluconate reductase: BleG1_4080.
  Hydroxypyruvate <=> D-Glycerate. D-Glycerate + NADP+ <=> Hydroxypyruvate + NADPH + H+ (R01392, EC 1.1.1.79, 1.1.1.81). Catalysed by glyoxylate/hydroxypyruvate/2-ketogluconate reductase: BleG1_4080.
  Glycine <=> Ammonia. Glycine + Tetrahydrofolate + NAD+ <=> 5,10-Methylenetetrahydrofolate + Ammonia + CO2 + NADH + H+ (R01221, EC 1.4.1.27). Catalysed by glycine cleavage system P protein (glycine dehydrogenase) subunit 1: BleG1_2473; glycine cleavage system P protein (glycine dehydrogenase) subunit 2: BleG1_2472; dihydrolipoyl dehydrogenase: BleG1_2399, BleG1_2431; glycine cleavage system T protein (aminomethyltransferase): BleG1_2474; glycine cleavage system H protein: BleG1_2973.
  1,4-Dihydroxy-2-naphthoate + all-trans-Polyprenyl diphosphate <=> Demethylmenaquinol. all-trans-Polyprenyl diphosphate + 1,4-Dihydroxy-2-naphthoate <=> Demethylmenaquinol + Diphosphate + CO2 (R10757, EC 2.5.1.74). Catalysed by 1,4-dihydroxy-2-naphthoate polyprenyltransferase: BleG1_1265.
  Demethylmenaquinol <=> Menaquinol. Demethylmenaquinol + S-Adenosyl-L-methionine <=> Menaquinol + S-Adenosyl-L-homocysteine (R09736, EC 2.1.1.163). Catalysed by demethylmenaquinone methyltransferase / 2-methoxy-6-polyprenyl-1,4-benzoquinol methylase: BleG1_2034.
  4-Hydroxybenzoate + all-trans-Polyprenyl diphosphate <=> 4-Hydroxy-3-polyprenylbenzoate. all-trans-Polyprenyl diphosphate + 4-Hydroxybenzoate <=> 4-Hydroxy-3-polyprenylbenzoate + Diphosphate (R05000, EC 2.5.1.39). Catalysed by 4-hydroxybenzoate polyprenyltransferase: BleG1_2033.
  4-Hydroxy-3-polyprenylbenzoate <=> 2-Polyprenylphenol. 2-Polyprenylphenol + CO2 <=> 4-Hydroxy-3-polyprenylbenzoate (R04985, EC 4.1.1.98). Catalysed by 4-hydroxy-3-polyprenylbenzoate decarboxylase: BleG1_3908; flavin prenyltransferase: BleG1_2993.
  2-Methoxy-6-all-trans-polyprenyl-1,4-benzoquinol <=> 5-Methoxy-2-methyl-3-(all-trans-polyprenyl)benzene-1,4-diol. S-Adenosyl-L-methionine + 2-Methoxy-6-all-trans-polyprenyl-1,4-benzoquinol <=> S-Adenosyl-L-homocysteine + 5-Methoxy-2-methyl-3-(all-trans-polyprenyl)benzene-1,4-diol (R09737, EC 2.1.1.201). Catalysed by demethylmenaquinone methyltransferase / 2-methoxy-6-polyprenyl-1,4-benzoquinol methylase: BleG1_2034.
  D-Fructose 6-phosphate <=> D-Mannose 6-phosphate. D-Mannose 6-phosphate <=> D-Fructose 6-phosphate (R00772, EC 5.3.1.8). Catalysed by mannose-6-phosphate isomerase: BleG1_0917.
  D-Mannose 1-phosphate <=> GDP-mannose. GTP + D-Mannose 1-phosphate <=> Diphosphate + GDP-mannose (R00885, EC 2.7.7.13). Catalysed by mannose-1-phosphate guanylyltransferase: BleG1_3543.
  L-Galactose <=> L-Galactono-1,4-lactone. L-Galactose + NAD+ <=> L-Galactono-1,4-lactone + NADH + H+ (R07675, EC 1.1.1.122). Catalysed by D-threo-aldose 1-dehydrogenase: BleG1_0470.
  Anthraniloyl-CoA <=> 2-Methylquinolin-4-ol. Anthraniloyl-CoA + 2 Malonyl-CoA <=> 2-Methylquinolin-4-ol + 3 CO2 + 3 CoA (R12049, EC 2.3.1.-). Catalysed by acyl carrier protein: BleG1_2288.
  Indoleglycerol phosphate <=> Indole. Indoleglycerol phosphate <=> Indole + D-Glyceraldehyde 3-phosphate (R02340, EC 4.2.1.20). Catalysed by tryptophan synthase alpha chain: BleG1_2021; tryptophan synthase beta chain: BleG1_2022.
  L-Methionine <=> S-Adenosyl-L-methionine. Orthophosphate + Diphosphate + S-Adenosyl-L-methionine <=> ATP + L-Methionine + H2O (R00177, EC 2.5.1.6). Catalysed by S-adenosylmethionine synthetase: BleG1_2793.
  Fe-coproporphyrin III <=> Heme. Fe-coproporphyrin III + 2 Hydrogen peroxide <=> Heme + 2 CO2 + 4 H2O (R11522, EC 1.3.98.5). Catalysed by hydrogen peroxide-dependent heme synthase: BleG1_3772.
  Kanosamine 6-phosphate <=> Kanosamine. Kanosamine 6-phosphate + H2O <=> Kanosamine + Orthophosphate (R10547, EC 3.1.3.92). Catalysed by kanosamine-6-phosphate phosphatase: BleG1_0348.
  L-Arogenate <=> L-Phenylalanine. L-Arogenate <=> L-Phenylalanine + H2O + CO2 (R00691, EC 4.2.1.51). Catalysed by prephenate dehydratase: BleG1_1359.
  Cadaverine => N-Hydroxycadaverine. Cadaverine + FADH2 + Oxygen <=> N-Hydroxycadaverine + FAD + H2O (R13598, EC 1.14.13.-). Catalysed by putrescine/cadaverine/1,3-diaminopropane N-hydroxylase: BleG1_1170.
  Presqualene diphosphate <=> 4,4'-Diapophytoene. Presqualene diphosphate <=> 4,4'-Diapophytoene + Diphosphate (R09793, EC 2.5.1.96). Catalysed by 4,4'-diapophytoene synthase: BleG1_1581.
  4,4'-Diapophytoene <=> 4,4'-Diaponeurosporene. 4,4'-Diapophytoene + 3 FAD <=> 4,4'-Diaponeurosporene + 3 FADH2 (R07653, EC 1.3.8.2). Catalysed by 4,4'-diapophytoene desaturase: BleG1_1579.
  trans,trans-Farnesyl diphosphate <=> di-trans,poly-cis-Undecaprenyl diphosphate. trans,trans-Farnesyl diphosphate + 8 Isopentenyl diphosphate <=> di-trans,poly-cis-Undecaprenyl diphosphate + 8 Diphosphate (R06447, EC 2.5.1.31). Catalysed by undecaprenyl diphosphate synthase: BleG1_2225.
  trans,trans-Farnesyl diphosphate <=> all-trans-Heptaprenyl diphosphate. trans,trans-Farnesyl diphosphate + 4 Isopentenyl diphosphate <=> all-trans-Heptaprenyl diphosphate + 4 Diphosphate (R09247, EC 2.5.1.30). Catalysed by heptaprenyl diphosphate synthase component 1: BleG1_2035; heptaprenyl diphosphate synthase component 2: BleG1_2032.
  Acyl-carrier protein + Malonyl-CoA <=> Malonyl-[acyl-carrier protein]. Malonyl-CoA + Acyl-carrier protein <=> CoA + Malonyl-[acyl-carrier protein] (R01626, EC 2.3.1.39). Catalysed by [acyl-carrier-protein] S-malonyltransferase: BleG1_2290.
  Acetyl-CoA <=> Malonyl-CoA. ATP + Acetyl-CoA + HCO3- <=> ADP + Orthophosphate + Malonyl-CoA (R00742, EC 6.4.1.2). Catalysed by acetyl-CoA carboxylase, biotin carboxylase subunit: BleG1_1321, BleG1_2447; acetyl-CoA carboxylase carboxyl transferase subunit alpha: BleG1_2713; acetyl-CoA carboxylase carboxyl transferase subunit beta: BleG1_2714; acetyl-CoA carboxylase biotin carboxyl carrier protein: BleG1_1322, BleG1_2448.
  Acetaldehyde <=> Acetate. Acetaldehyde + NAD+ + H2O <=> Acetate + NADH + H+ (R00710, EC 1.2.1.3). Catalysed by aldehyde dehydrogenase (NAD+): BleG1_1169, BleG1_3881.
  Acetate <=> Acetyl-CoA. ATP + Acetate + CoA <=> AMP + Diphosphate + Acetyl-CoA (R00235, EC 6.2.1.1). Catalysed by acetyl-CoA synthetase: BleG1_0916, BleG1_2751.
  Propanoyl-CoA + Acetyl-CoA <=> 2-Methylacetoacetyl-CoA. Propanoyl-CoA + Acetyl-CoA <=> CoA + 2-Methylacetoacetyl-CoA (R00927, EC 2.3.1.16). Catalysed by acetyl-CoA acyltransferase: BleG1_2976.
  cis-beta-D-Glucosyl-2-hydroxycinnamate <=> cis-2-Hydroxycinnamate. cis-beta-D-Glucosyl-2-hydroxycinnamate + H2O <=> cis-2-Hydroxycinnamate + D-Glucose (R04998, EC 3.2.1.21). Catalysed by beta-glucosidase: BleG1_0578, BleG1_3469.
  Acetaldehyde <=> Acetate. Acetaldehyde + NADP+ + H2O <=> Acetate + NADPH + H+ (R00711, EC 1.2.1.-). Catalysed by aldehyde dehydrogenase: BleG1_1074.
  Malonyl-CoA <=> Dodecanoyl-[acyl-carrier protein]. Malonyl-CoA + Acetyl-CoA <=> Dodecanoyl-[acyl-carrier protein] (R11671). Catalysed by 3-oxoacyl-[acyl-carrier protein] reductase: BleG1_0300, BleG1_0701, BleG1_1069, BleG1_1904, BleG1_2194, BleG1_2289, BleG1_2727, BleG1_3200; enoyl-[acyl-carrier protein] reductase I: BleG1_2511; [acyl-carrier-protein] S-malonyltransferase: BleG1_2290.
  Oxaloacetate <=> Phosphoenolpyruvate. ATP + Oxaloacetate <=> ADP + Phosphoenolpyruvate + CO2 (R00341, EC 4.1.1.49). Catalysed by phosphoenolpyruvate carboxykinase (ATP): BleG1_2794.
  Glycerone phosphate <=> sn-Glycerol 1-phosphate. sn-Glycerol 1-phosphate + NAD+ <=> Glycerone phosphate + NADH + H+ (R05679, EC 1.1.1.261). Catalysed by glycerol-1-phosphate dehydrogenase [NAD(P)+]: BleG1_1666.
  sn-Glycerol 1-phosphate <=> Heptaprenylglyceryl phosphate. sn-Glycerol 1-phosphate + all-trans-Heptaprenyl diphosphate <=> Heptaprenylglyceryl phosphate + Diphosphate (R12699, EC 2.5.1.-). Catalysed by heptaprenylglyceryl phosphate synthase: BleG1_1040.
  Heptaprenylglycerol <=> Diacetylheptaprenylglycerol. Heptaprenylglycerol + 2 Acetyl-CoA <=> Diacetylheptaprenylglycerol + 2 CoA (R12701, EC 2.3.1.-). Catalysed by heptaprenylglycerol acetyltransferase: BleG1_3020.
  Glycerone phosphate <=> sn-Glycerol 1-phosphate. sn-Glycerol 1-phosphate + NADP+ <=> Glycerone phosphate + NADPH + H+ (R05680, EC 1.1.1.261). Catalysed by glycerol-1-phosphate dehydrogenase [NAD(P)+]: BleG1_1666.
  Pyruvate <=> Phosphoenolpyruvate. ATP + Pyruvate <=> ADP + Phosphoenolpyruvate (R00200, EC 2.7.1.40). Catalysed by pyruvate kinase: BleG1_2711.
  Pyruvate <=> Acetyl-CoA. Pyruvate + CoA + NAD+ <=> Acetyl-CoA + CO2 + NADH + H+ (R00209, EC 1.2.1.104). Catalysed by pyruvate dehydrogenase E1 component subunit alpha: BleG1_2402; pyruvate dehydrogenase E1 component subunit beta: BleG1_2401; dihydrolipoyl dehydrogenase: BleG1_2399, BleG1_2431; pyruvate dehydrogenase E2 component (dihydrolipoyllysine-residue acetyltransferase): BleG1_2400.
  4-Coumarate <=> 4-Hydroxystyrene. 4-Coumarate <=> 4-Hydroxystyrene + CO2 (R02952, EC 4.1.1.102). Catalysed by flavin prenyltransferase: BleG1_2993.
  Sinapyl alcohol <=> Syringyl lignin (R03919, EC 1.11.1.21). Catalysed by catalase-peroxidase: BleG1_1712.
  L-Tyrosine <=> 3-(4-Hydroxyphenyl)pyruvate. L-Tyrosine + 2-Oxoglutarate <=> 3-(4-Hydroxyphenyl)pyruvate + L-Glutamate (R00734, EC 2.6.1.9). Catalysed by histidinol-phosphate aminotransferase: BleG1_2020.
  Coniferyl alcohol <=> Guaiacyl lignin (R02596, EC 1.11.1.21). Catalysed by catalase-peroxidase: BleG1_1712.
  4-Coumaryl alcohol <=> p-Hydroxyphenyl lignin (R04007, EC 1.11.1.21). Catalysed by catalase-peroxidase: BleG1_1712.
  Dimethylallyl diphosphate <=> tRNA containing 6-isopentenyladenosine. Dimethylallyl diphosphate + tRNA adenine <=> Diphosphate + tRNA containing 6-isopentenyladenosine (R01122, EC 2.5.1.75). Catalysed by tRNA dimethylallyltransferase: BleG1_2172.
  Dimethylallyl diphosphate <=> 1-Hydroxy-2-methyl-2-butenyl 4-diphosphate. Dimethylallyl diphosphate + 2 Oxidized ferredoxin + H2O <=> 1-Hydroxy-2-methyl-2-butenyl 4-diphosphate + 2 Reduced ferredoxin + 2 H+ (R08210, EC 1.17.7.4). Catalysed by 4-hydroxy-3-methylbut-2-en-1-yl diphosphate reductase: BleG1_1497.
  3-[(1-Carboxyvinyl)oxy]benzoate <=> 6-Amino-6-deoxyfutalosine. S-Adenosyl-L-methionine + 3-[(1-Carboxyvinyl)oxy]benzoate + H2O <=> 6-Amino-6-deoxyfutalosine + L-Methionine + HCO3- (R10667, EC 2.5.1.120). Catalysed by aminodeoxyfutalosine synthase: BleG1_2931.
  Dehypoxanthine futalosine <=> Cyclic dehypoxanthine futalosine. Dehypoxanthine futalosine + S-Adenosyl-L-methionine <=> Cyclic dehypoxanthine futalosine + 5'-Deoxyadenosine + L-Methionine (R08588, EC 1.21.98.1). Catalysed by cyclic dehypoxanthinyl futalosine synthase: BleG1_2692.
  Cyclic dehypoxanthine futalosine <=> 1,4-Dihydroxy-6-naphthoate. Cyclic dehypoxanthine futalosine <=> 1,4-Dihydroxy-6-naphthoate + Glycerone (R08589, EC 4.1.99.29). Catalysed by 5,8-dihydroxy-2-naphthoate synthase: BleG1_0977.
  Menaquinone <=> Menaquinol. Menaquinone + H+ + NADH <=> Menaquinol + NAD+ (R02964, EC 1.6.5.2). Catalysed by NAD(P)H dehydrogenase (quinone): BleG1_0169.
  Futalosine <=> Dehypoxanthine futalosine. Futalosine + H2O <=> Dehypoxanthine futalosine + Hypoxanthine (R08587, EC 3.2.2.26). Catalysed by futalosine hydrolase: BleG1_0976.
  Phylloquinol <=> Phylloquinone. Phylloquinone + NADH + H+ <=> Phylloquinol + NAD+ (R03816, EC 1.6.5.2). Catalysed by NAD(P)H dehydrogenase (quinone): BleG1_0169.
  L-Valine <=> 3-Methyl-2-oxobutanoic acid. L-Valine + H2O + NAD+ <=> 3-Methyl-2-oxobutanoic acid + Ammonia + NADH + H+ (R01434, EC 1.4.1.9). Catalysed by leucine dehydrogenase: BleG1_2432.
  L-Isoleucine <=> (S)-3-Methyl-2-oxopentanoic acid. L-Isoleucine + NAD+ + H2O <=> (S)-3-Methyl-2-oxopentanoic acid + Ammonia + NADH + H+ (R02196, EC 1.4.1.9). Catalysed by leucine dehydrogenase: BleG1_2432.
  2-Oxoglutarate <=> Succinyl-CoA. 2-Oxoglutarate + CoA + NAD+ <=> Succinyl-CoA + CO2 + NADH + H+ (R08549, EC 1.2.1.105). Catalysed by 2-oxoglutarate dehydrogenase E1 component: BleG1_2108; dihydrolipoyl dehydrogenase: BleG1_2399, BleG1_2431; 2-oxoglutarate dehydrogenase E2 component (dihydrolipoamide succinyltransferase): BleG1_2107.
  L-Glutamate <=> 2-Oxoglutarate. 2 L-Glutamate + NADP+ <=> L-Glutamine + 2-Oxoglutarate + NADPH + H+ (R00114, EC 1.4.1.13). Catalysed by glutamate synthase (NADPH) large chain: BleG1_1966; glutamate synthase (NADPH) small chain: BleG1_1965.
  L-Glutamate <=> L-Glutamyl 5-phosphate. ATP + L-Glutamate <=> ADP + L-Glutamyl 5-phosphate (R00239, EC 2.7.2.11). Catalysed by glutamate 5-kinase: BleG1_1297.
  L-Glutamate <=> N-Acetyl-L-glutamate. Acetyl-CoA + L-Glutamate <=> CoA + N-Acetyl-L-glutamate (R00259, EC 2.3.1.1). Catalysed by glutamate N-acetyltransferase / amino-acid N-acetyltransferase: BleG1_2555.
  N-Acetyl-L-glutamate <=> N-Acetyl-L-glutamate 5-phosphate. ATP + N-Acetyl-L-glutamate <=> ADP + N-Acetyl-L-glutamate 5-phosphate (R02649, EC 2.7.2.8). Catalysed by acetylglutamate kinase: BleG1_2554.
  L-Glutamate + L-Aspartate 4-semialdehyde <=> 2-Oxoglutarate + L-2,4-Diaminobutanoate (R06977, EC 2.6.1.76). Catalysed by diaminobutyrate-2-oxoglutarate transaminase: BleG1_0294.
  Uroporphyrinogen I <=> Coproporphyrinogen I. Uroporphyrinogen I <=> Coproporphyrinogen I + 4 CO2 (R04972, EC 4.1.1.37). Catalysed by uroporphyrinogen decarboxylase: BleG1_1353.
  Coproporphyrinogen III <=> Coproporphyrin III. Coproporphyrinogen III + 3 Oxygen <=> Coproporphyrin III + 3 Hydrogen peroxide (R04178, EC 1.3.3.15). Catalysed by protoporphyrinogen/coproporphyrinogen III oxidase: BleG1_1355.
  Heme <=> Heme O. Heme + H2O + trans,trans-Farnesyl diphosphate <=> Heme O + Diphosphate (R07411, EC 2.5.1.141). Catalysed by heme o synthase: BleG1_2816.
  Heme O <=> Heme A. Heme O + H2O + 2 Acceptor <=> Heme A + 2 Reduced acceptor (R07412, EC 1.17.99.9). Catalysed by heme a synthase: BleG1_0507, BleG1_2377.
  Heme <=> 5-Oxo-delta-bilirubin. Heme + 5 Reduced acceptor + 4 Oxygen <=> 5-Oxo-delta-bilirubin + Fe2+ + Formaldehyde + 5 Acceptor + 4 H2O (R10468, EC 1.14.99.48). Catalysed by heme oxygenase (staphylobilin-producing): BleG1_3399.
  3-Phospho-D-glycerate <=> 3-Phospho-D-glyceroyl phosphate. ATP + 3-Phospho-D-glycerate <=> ADP + 3-Phospho-D-glyceroyl phosphate (R01512, EC 2.7.2.3). Catalysed by phosphoglycerate kinase: BleG1_2998.
  3-Phospho-D-glycerate <=> 3-Phosphonooxypyruvate. 3-Phospho-D-glycerate + NAD+ <=> 3-Phosphonooxypyruvate + NADH + H+ (R01513, EC 1.1.1.95). Catalysed by D-3-phosphoglycerate dehydrogenase / 2-oxoglutarate reductase: BleG1_1070, BleG1_2075, BleG1_3803.
  L-Serine <=> Pyruvate. L-Serine <=> Pyruvate + Ammonia (R00220, EC 4.3.1.17, 4.3.1.19). Catalysed by L-serine dehydratase: BleG1_2294, BleG1_2295; threonine dehydratase: BleG1_1980.
  L-Serine <=> O-Phospho-L-serine. O-Phospho-L-serine + H2O <=> L-Serine + Orthophosphate (R00582, EC 3.1.3.3). Catalysed by phosphoserine phosphatase: BleG1_1684.
  O-Phospho-L-serine <=> 3-Phosphonooxypyruvate. O-Phospho-L-serine + 2-Oxoglutarate <=> 3-Phosphonooxypyruvate + L-Glutamate (R04173, EC 2.6.1.52). Catalysed by phosphoserine aminotransferase: BleG1_1346.
  L-Cystathionine <=> L-Cysteine. L-Cystathionine + H2O <=> L-Cysteine + Ammonia + 2-Oxobutanoate (R01001, EC 4.4.1.1). Catalysed by cystathionine gamma-lyase / homocysteine desulfhydrase: BleG1_1700.
  L-Cystathionine <=> L-Homocysteine. L-Cystathionine + H2O <=> L-Homocysteine + Ammonia + Pyruvate (R01286, EC 4.4.1.13). Catalysed by cysteine-S-conjugate beta-lyase: BleG1_2803.
  L-Homocysteine <=> L-Methionine. 5-Methyltetrahydrofolate + L-Homocysteine <=> Tetrahydrofolate + L-Methionine (R00946, EC 2.1.1.13). Catalysed by 5-methyltetrahydrofolate--homocysteine methyltransferase: BleG1_2051; methionine synthase / methylenetetrahydrofolate reductase (NADH): BleG1_2052.
  2-(2'-Methylthio)ethylmalic acid <=> 3-(2'-Methylthio)ethylmalic acid (R08620, EC 4.2.1.170). Catalysed by 3-isopropylmalate/(R)-2-methylmalate dehydratase large subunit: BleG1_2630.
  2-Oxo-5-methylthiopentanoic acid <=> Homomethionine. 2-Oxo-5-methylthiopentanoic acid + L-Amino acid <=> Homomethionine + 2-Oxo acid (R08622, EC 2.6.1.-). Catalysed by branched-chain amino acid aminotransferase: BleG1_1683.
  L-Homocysteine <=> L-Methionine. 5-Methyltetrahydropteroyltri-L-glutamate + L-Homocysteine <=> Tetrahydropteroyltri-L-glutamate + L-Methionine (R04405, EC 2.1.1.14). Catalysed by 5-methyltetrahydropteroyltriglutamate--homocysteine methyltransferase: BleG1_1271.
  L-Homocysteine <=> L-Methionine. S-Methyl-L-methionine + L-Homocysteine <=> 2 L-Methionine (R11063, EC 2.1.1.10). Catalysed by homocysteine S-methyltransferase: BleG1_3944.
  D-Glycerate <=> 2-Phospho-D-glycerate. D-Glycerate + ATP <=> 2-Phospho-D-glycerate + ADP (R08572, EC 2.7.1.165). Catalysed by glycerate 2-kinase: BleG1_3532.
  2-Phospho-D-glycerate <=> Phosphoenolpyruvate. 2-Phospho-D-glycerate <=> Phosphoenolpyruvate + H2O (R00658, EC 4.2.1.11). Catalysed by enolase 1/2/3: BleG1_2995.
  2-Phospho-D-glycerate <=> 3-Phospho-D-glycerate (R01518, EC 5.4.2.11, 5.4.2.12). Catalysed by 2,3-bisphosphoglycerate-dependent phosphoglycerate mutase: BleG1_1138, BleG1_2984, BleG1_3800; 2,3-bisphosphoglycerate-independent phosphoglycerate mutase: BleG1_2996.
  Ammonia <=> L-Glutamine. L-Glutamine + H2O <=> L-Glutamate + Ammonia (R00256, EC 3.5.1.2, 6.3.5.5). Catalysed by glutaminase: BleG1_0219; carbamoyl-phosphate synthase large subunit: BleG1_2318, BleG1_2551; carbamoyl-phosphate synthase small subunit: BleG1_2319, BleG1_2552; phosphoribosylformylglycinamidine synthase subunit PurQ / glutaminase: BleG1_0999.
  L-Proline <=> (S)-1-Pyrroline-5-carboxylate. L-Proline + NAD+ <=> (S)-1-Pyrroline-5-carboxylate + NADH + H+ (R01248, EC 1.5.1.2). Catalysed by pyrroline-5-carboxylate reductase: BleG1_1140.
  L-Proline <=> (S)-1-Pyrroline-5-carboxylate. L-Proline + NADP+ <=> (S)-1-Pyrroline-5-carboxylate + NADPH + H+ (R01251, EC 1.5.1.2). Catalysed by pyrroline-5-carboxylate reductase: BleG1_1140.
  L-Proline <=> (S)-1-Pyrroline-5-carboxylate. L-Proline + Quinone <=> (S)-1-Pyrroline-5-carboxylate + Hydroquinone (R01253, EC 1.5.5.2). Catalysed by proline dehydrogenase: BleG1_0957.
  ATP + Glycerol <=> ADP + sn-Glycerol 3-phosphate (R00847, EC 2.7.1.30). Catalysed by glycerol kinase: BleG1_3884.
  Links Glycerol and Glycerone. Glycerol + NAD+ <=> Glycerone + NADH + H+ (R01034, EC 1.1.1.6). Catalysed by glycerol dehydrogenase: BleG1_0393.

Name of this pathway: Biosynthesis of secondary metabolites - Shouchella lehensis
KEGG pathway ble01110
